# Cardiolipin Biosynthesis CL(12:0/i-15:0/i-18:0/i-21:0) (SMP0194112)

Organism: Homo sapiens
Category: Metabolite Pathway / Metabolic

## Summary
Cardiolipin (CL) is an important component of the inner mitochondrial membrane where it constitutes about 20% of the total lipid composition. It is essential for the optimal function of numerous enzymes that are involved in mitochondrial energy metabolism (Wikipedia). Cardiolipin biosynthesis occurs mainly in the mitochondria, but there also exists an alternative synthesis route for CDP-diacylglycerol that takes place in the endoplasmic reticulum. This second route may supplement this pathway. All membrane-localized enzymes are coloured dark green in the image. First, dihydroxyacetone phosphate (or glycerone phosphate) from glycolysis is used by the cytosolic enzyme glycerol-3-phosphate dehydrogenase [NAD(+)] to synthesize sn-glycerol 3-phosphate. Second, the mitochondrial outer membrane enzyme glycerol-3-phosphate acyltransferase esterifies an acyl-group to the sn-1 position of sn-glycerol 3-phosphate to form 1-acyl-sn-glycerol 3-phosphate (lysophosphatidic acid or LPA). Third, the enzyme 1-acyl-sn-glycerol-3-phosphate acyltransferase converts LPA into phosphatidic acid (PA or 1,2-diacyl-sn-glycerol 3-phosphate) by esterifying an acyl-group to the sn-2 position of the glycerol backbone. PA is then transferred to the inner mitochondrial membrane to continue cardiolipin synthesis. Fourth, magnesium-dependent phosphatidate cytidylyltransferase catalyzes the conversion of PA into CDP-diacylglycerol. Fifth, CDP-diacylglycerol--glycerol-3-phosphate 3-phosphatidyltransferase synthesizes phosphatidylglycerophosphate (PGP). Sixth, phosphatidylglycerophosphatase and protein-tyrosine phosphatase dephosphorylates PGP to form phosphatidylglycerol (PG). Last, cardiolipin synthase catalyzes the synthesis of cardiolipin by transferring a phosphatidyl group from a second CDP-diacylglycerol to PG. It requires a divalent metal cation cofactor.

## Proteins
Glycerol-3-phosphate dehydrogenase [NAD(+)], cytoplasmic (GPD1, P21695); 1-Acyl-sn-glycerol-3-phosphate acyltransferase epsilon (AGPAT5, Q9NUQ2); Phosphatidate cytidylyltransferase 2 (CDS2, O95674); CDP-diacylglycerol--glycerol-3-phosphate 3-phosphatidyltransferase, mitochondrial (PGS1, Q32NB8); Phosphatidylglycerophosphatase and protein-tyrosine phosphatase 1 (PTPMT1, Q8WUK0); Cardiolipin synthase (CRLS1, Q9UJA2); Glycerol-3-phosphate acyltransferase

## Genes in the diagram
GPAM

## Metabolites
CDP-DG(i-18:0/i-21:0); Coenzyme A; Cytidine monophosphate; Cytidine triphosphate; Dihydroxyacetone phosphate; Glycerol 3-phosphate; Hydrogen Ion; Isopentadecanoyl-CoA; Lauroyl-CoA; LysoPA(12:0/0:0); NAD; NADH; PG(16:0/16:0); Phosphate; Pyrophosphate; Water

## Reactions among these elements
1. Dihydroxyacetone phosphate + NADH => Glycerol 3-phosphate + NAD; catalyst: Glycerol-3-phosphate dehydrogenase [NAD(+)], cytoplasmic (GPD1)
2. Lauroyl-CoA + Glycerol 3-phosphate => Coenzyme A + LysoPA(12:0/0:0); catalyst: Glycerol-3-phosphate acyltransferase (GPAM), glycerol-3-phosphate acyltransferase

## References
PMID 16678169, PMID 21173190, PMID 22409430, PMID 16460752, PMID 24549054, PMID 7772607, PMID 14702039, PMID 17974005